Lactobacillus brevis strain G430 (Tjmoutinho/Lactobacillus): Starch and sucrose metabolism
Organism: Levilactobacillus brevis
8 reactions and 11 genes.
The model file names no subsystems; reactions are grouped by the subsystem or pathway that their identifiers have in BiGG, VMH, KEGG or MetaCyc, so a group may be only a fragment of its pathway.

1. alpha,alpha-Trehalose:orthophosphate beta-D-glucosyltransferase (rxn01966_c), EC 2.4.1.64
   Phosphate + TRHL ⇌ D-Glucose + beta-D-Glucose 1-phosphate  (cytosol)
   Genes: (1580_._129_._peg_._1361 or 1580_._129_._peg_._540) and 1580_._129_._peg_._1361

2. Maltose:phosphate 1-beta-D-glucosyltransferase (rxn01132_c), EC 2.4.1.8
   Phosphate + Maltose ⇌ D-Glucose + beta-D-Glucose 1-phosphate  (cytosol)
   Genes: (1580_._129_._peg_._1361 or 1580_._129_._peg_._540) and 1580_._129_._peg_._1361

3. Maltodextrin glucosidase (maltotriose) (rxn05746_c), EC 2.4.1.8, 3.2.1.20
   H2O + Amylotriose ⇌ D-Glucose + Maltose  (cytosol)
   Genes: 1580_._129_._peg_._1234

4. Dextrin 6-alpha-D-glucanohydrolase (rxn06094_c), EC 3.2.1.33
   H2O + Starch ⇌ D-Glucose + Amylose  (cytosol)
   Genes: 1580_._129_._peg_._1270 or 1580_._129_._peg_._2276 or 1580_._129_._peg_._2277

5. maltose glucohydrolase (rxn00022_c), EC 3.2.1.20
   H2O + Maltose → 2 D-Glucose  (cytosol)
   Genes: 1580_._129_._peg_._1234 or 1580_._129_._peg_._351

6. beta-D-Glucose 1-phosphate 1,6-phosphomutase (rxn01967_c), EC 5.4.2.6
   beta-D-Glucose 1-phosphate ⇌ beta-D-Glucose 6-phosphate  (cytosol)
   Genes: (1580_._129_._peg_._1086 or 1580_._129_._peg_._2520) or (1580_._129_._peg_._1086 or 1580_._129_._peg_._2520)

7. cellobiose glucohydrolase (rxn00020_c), EC 3.2.1.21
   H2O + CELB → 2 beta-D-Glucose  (cytosol)
   Genes: 1580_._129_._peg_._2062 or 1580_._129_._peg_._838

8. cellobiose glucohydrolase (rxn00222_c), EC 3.2.1.21, 3.2.1.74
   H2O + CELB → 2 D-Glucose  (cytosol)
   Genes: 1580_._129_._peg_._2062 or 1580_._129_._peg_._838